The Consensus Genome-Scale Metabolic Model of Yeast (vttresearch/Comp2GPR): Transport [erm, er]
Organism: Saccharomyces cerevisiae S288C
5 reactions and 1 gene.

1. lignoceric acid transport, ER membrane-ER (r_3937)
   lignoceric acid [endoplasmic reticulum membrane] ⇌ lignoceric acid [endoplasmic reticulum]

2. cerotic acid transport, ER membrane-ER (r_3938)
   cerotic acid [endoplasmic reticulum membrane] ⇌ cerotic acid [endoplasmic reticulum]

3. ergosterol transport, ER-ER membrane (r_3939)
   ergosterol [endoplasmic reticulum] ⇌ ergosterol [endoplasmic reticulum membrane]

4. phosphate transport, ER-ER membrane (r_3940)
   phosphate [endoplasmic reticulum] → phosphate [endoplasmic reticulum membrane]

5. Probable ATP-dependent permease (r_4174)
   cholesterol [endoplasmic reticulum] ⇌ cholesterol [endoplasmic reticulum membrane]
   Genes: ADP1
   Note: added after new annotation (PR #142)